Cardiolipin Biosynthesis CL(16:0/16:0/22:0/a-25:0) (SMP0223455)

Organism: Homo sapiens
Category: Metabolite Pathway / Metabolic

Summary
Cardiolipin (CL) is an important component of the inner mitochondrial membrane where it constitutes about 20% of the total lipid composition. It is essential for the optimal function of numerous enzymes that are involved in mitochondrial energy metabolism (Wikipedia). Cardiolipin biosynthesis occurs mainly in the mitochondria, but there also exists an alternative synthesis route for CDP-diacylglycerol that takes place in the endoplasmic reticulum. This second route may supplement this pathway. All membrane-localized enzymes are coloured dark green in the image. First, dihydroxyacetone phosphate (or glycerone phosphate) from glycolysis is used by the cytosolic enzyme glycerol-3-phosphate dehydrogenase [NAD(+)] to synthesize sn-glycerol 3-phosphate. Second, the mitochondrial outer membrane enzyme glycerol-3-phosphate acyltransferase esterifies an acyl-group to the sn-1 position of sn-glycerol 3-phosphate to form 1-acyl-sn-glycerol 3-phosphate (lysophosphatidic acid or LPA). Third, the enzyme 1-acyl-sn-glycerol-3-phosphate acyltransferase converts LPA into phosphatidic acid (PA or 1,2-diacyl-sn-glycerol 3-phosphate) by esterifying an acyl-group to the sn-2 position of the glycerol backbone. PA is then transferred to the inner mitochondrial membrane to continue cardiolipin synthesis. Fourth, magnesium-dependent phosphatidate cytidylyltransferase catalyzes the conversion of PA into CDP-diacylglycerol. Fifth, CDP-diacylglycerol--glycerol-3-phosphate 3-phosphatidyltransferase synthesizes phosphatidylglycerophosphate (PGP). Sixth, phosphatidylglycerophosphatase and protein-tyrosine phosphatase dephosphorylates PGP to form phosphatidylglycerol (PG). Last, cardiolipin synthase catalyzes the synthesis of cardiolipin by transferring a phosphatidyl group from a second CDP-diacylglycerol to PG. It requires a divalent metal cation cofactor.

Proteins
Glycerol-3-phosphate dehydrogenase [NAD(+)], cytoplasmic (GPD1, P21695); 1-Acyl-sn-glycerol-3-phosphate acyltransferase epsilon (AGPAT5, Q9NUQ2); Phosphatidate cytidylyltransferase 2 (CDS2, O95674); CDP-diacylglycerol--glycerol-3-phosphate 3-phosphatidyltransferase, mitochondrial (PGS1, Q32NB8); Phosphatidylglycerophosphatase and protein-tyrosine phosphatase 1 (PTPMT1, Q8WUK0); Cardiolipin synthase (CRLS1, Q9UJA2); Glycerol-3-phosphate acyltransferase

Genes in the diagram
GPAM

Metabolites
CDP-DG(14:0/14:0); CDP-DG(16:0/14:0); Coenzyme A; Cytidine monophosphate; Cytidine triphosphate; Dihydroxyacetone phosphate; Glycerol 3-phosphate; Hydrogen Ion; LysoPA(16:0/0:0); NAD; NADH; Oleoyl-CoA; PA(16:0/14:0); PG(16:0/16:0); PGP(16:0/14:0); Phosphate; Pyrophosphate; Tetradecanoyl-CoA ; Water

Reactions among these elements
1. Dihydroxyacetone phosphate + NADH => Glycerol 3-phosphate + NAD; catalyst: Glycerol-3-phosphate dehydrogenase [NAD(+)], cytoplasmic (GPD1)

References
PMID 16678169, PMID 21173190, PMID 22409430, PMID 18238778, PMID 16460752, PMID 24549054, PMID 7772607, PMID 14702039, PMID 17974005